Pentose phosphate pathway in Acinetobacter pittii ANC 4052
Subsystem of AGORA 1.03 Acinetobacter pittii ANC 4052, a genome-scale metabolic model of Acinetobacter pittii ANC 4052. It holds 17 reactions and 16 genes.

- ATP + 2-deoxy-D-ribose → 2-deoxy-D-ribose 5-phosphate(2-) + ADP + H+ in the cytosol. Deoxyribokinase (EC 2.7.1.15), encoded by g.31207.CDS.2698.
- 2-Deoxy-D-ribose 1-phosphate ⇌ 2-deoxy-D-ribose 5-phosphate(2-) in the cytosol. 2-Deoxy-D-Ribose 1-Phosphate 1, 5-Phosphomutase Ec:5.4.2.7, encoded by g.31207.CDS.3157.
- Sedoheptulose 1,7-bisphosphate ⇌ Dihydroxyacetone phosphate + D-Erythrose 4-phosphate in the cytosol. Sedoheptulose 1,7-bisphosphate D-glyceraldehyde-3-phosphate-lyase (EC 4.1.2, 4.1.2.13), encoded by g.31207.CDS.2230.
- Glyceraldehyde 3-phosphate + Sedoheptulose 7-phosphate ⇌ D-Erythrose 4-phosphate + D-Fructose 6-phosphate in the cytosol. Transaldolase (EC 2.2.1.2), encoded by 1217689.3.peg.3056.
- D-Erythrose 4-phosphate + D-xylulose 5-phosphate(2-) ⇌ D-Fructose 6-phosphate + Glyceraldehyde 3-phosphate in the cytosol. Transketolase (EC 2.2.1.1), encoded by 1217689.3.peg.1795 or 1217689.3.peg.1796 or 1217689.3.peg.2331.
- 2-Dehydro-3-deoxy-D-gluconate 6-phosphate ⇌ Glyceraldehyde 3-phosphate + pyruvate in the cytosol. 2-dehydro-3-deoxy-D-gluconate-6-phosphate, encoded by 1217689.3.peg.1363.
- alpha-D-Ribose 5-phosphate + D-xylulose 5-phosphate(2-) ⇌ Glyceraldehyde 3-phosphate + Sedoheptulose 7-phosphate in the cytosol. Transketolase (EC 2.2.1.1), encoded by 1217689.3.peg.1795 or 1217689.3.peg.1796 or 1217689.3.peg.2331.
- ATP + D-gluconate → 6-Phospho-D-gluconate + ADP + H+ in the cytosol. gluconokinase (EC 2.7.1.12), encoded by g.31207.CDS.1630 or g.31207.CDS.1630.
- 6-Phospho-D-gluconate → 2-Dehydro-3-deoxy-D-gluconate 6-phosphate + H2O in the cytosol. 6-phosphogluconate dehydratase (EC 4.2.1.12), encoded by 1217689.3.peg.1362.
- beta D-glucose + Menaquinone 8 ⇌ Gluconolactone + Menaquinol 8 in the cytosol. beta-D-Glucose:quinone 1-oxoreductase (menaquinone), encoded by 1217689.3.peg.274.
- beta D-glucose + Ubiquinone-8 ⇌ Gluconolactone + Ubiquinol-8 in the cytosol. beta-D-Glucose:quinone 1-oxoreductase (ubiquinone), encoded by 1217689.3.peg.274.
- alpha-D-Ribose 1-phosphate ⇌ alpha-D-Ribose 5-phosphate in the cytosol. Phosphopentomutase (EC 5.4.2, 5.4.2.2, 5.4.2.7), encoded by g.31207.CDS.3157.
- ATP + alpha-D-Ribose 5-phosphate ⇌ AMP + H+ + 5-Phospho-alpha-D-ribose 1-diphosphate in the cytosol. Phosphoribosylpyrophosphate Synthetase (EC 2.7.6.1), encoded by g.31207.CDS.2176 or g.31207.CDS.1078.
- alpha-D-Ribose 5-phosphate ⇌ D-ribulose 5-phosphate(2-) in the cytosol. Ribose-5-Phosphate Isomerase (EC 5.3.1.6), encoded by 1217689.3.peg.2831.
- D-ribulose 5-phosphate(2-) ⇌ D-xylulose 5-phosphate(2-) in the cytosol. Ribulose 5-Phosphate 3-Epimerase (EC 5.1.3.1), encoded by g.31207.CDS.1215.
- ATP + D-ribose → ADP + H+ + alpha-D-Ribose 5-phosphate in the cytosol. Ribokinase (EC 2.7.1.15), encoded by g.31207.CDS.2698.
- ATP + D-ribulose → ADP + H+ + D-ribulose 5-phosphate(2-) in the cytosol. D-Ribulokinase, encoded by g.31207.CDS.3332.